One subsystem of Lactobacillus casei strain GCRL 163 (Tjmoutinho/Lactobacillus), a genome-scale metabolic model of Lacticaseibacillus casei: 52 reactions and 39 genes.
The model file names no subsystems; reactions are grouped by the subsystem or pathway that their identifiers have in BiGG, VMH, KEGG or MetaCyc, so a group may be only a fragment of its pathway.

reaction | equation | compartment | EC | gene rule | PMID
ATP phosphohydrolase (protein-secreting) | H2O + ATP => ADP + Phosphate + H+ | cytosol | 3.6.1.15, 3.6.1.3, 3.6.1.5 | 1582__SBML_DOTXSBML_DOT__peg_._1428 or 1582__SBML_DOTXSBML_DOT__peg_._947 | -
guanosine-3',5'-bis(diphosphate) 3'-diphosphohydrolase | H2O + Guanosine 3',5'-bis(diphosphate) => PPi + GDP | cytosol | 3.1.7.2 | 1582__SBML_DOTXSBML_DOT__peg_._1740 | -
ATP:AMP phosphotransferase | ATP + AMP + H+ <=> 2 ADP | cytosol | 2.7.4.3 | 1582__SBML_DOTXSBML_DOT__peg_._3048 | -
2'-Deoxyguanosine 5'-triphosphate:oxydized-thioredoxin 2'-oxidoreductase | GTP + trdrd => H2O + dGTP + trdox | cytosol | 1.17.4.2 | 1582__SBML_DOTXSBML_DOT__peg_._1564 | -
ATP:dGDP phosphotransferase | ATP + dGDP <=> ADP + dGTP | cytosol | 2.7.4.6 | 1582__SBML_DOTXSBML_DOT__peg_._2668 | -
ATP:deoxyguanosine 5'-phosphotransferase | ATP + Deoxyguanosine <=> ADP + H+ + dGMP | cytosol | 2.7.1.113 | (1582__SBML_DOTXSBML_DOT__peg_._623 and 1582__SBML_DOTXSBML_DOT__peg_._623) or 1582__SBML_DOTXSBML_DOT__peg_._623 | -
ATP:(d)GMP phosphotransferase | ATP + H+ + dGMP <=> ADP + dGDP | cytosol | 2.7.4.12, 2.7.4.8 | 1582__SBML_DOTXSBML_DOT__peg_._2465 or 1582__SBML_DOTXSBML_DOT__peg_._2465 | -
5-phosphoribosylamine:diphosphate phospho-alpha-D-ribosyltransferase (glutamate-amidating) | H2O + L-Glutamine + PRPP => PPi + L-Glutamate + H+ + 5-Phosphoribosylamine | cytosol | 2.4.2.14 | 1582__SBML_DOTXSBML_DOT__peg_._2342 or 1582__SBML_DOTXSBML_DOT__peg_._1582 | -
5-Phospho-D-ribosylamine:glycine ligase (ADP-forming) | ATP + Glycine + 5-Phosphoribosylamine => ADP + Phosphate + H+ + GAR | cytosol | 6.3.4.13 | 1582__SBML_DOTXSBML_DOT__peg_._2346 | -
10-Formyltetrahydrofolate:5'-phosphoribosylglycinamide formyltransferase | 10-Formyltetrahydrofolate + GAR <=> H+ + Tetrahydrofolate + N-Formyl-GAR | cytosol | 2.1.2.2 | 1582__SBML_DOTXSBML_DOT__peg_._2344 or 1582__SBML_DOTXSBML_DOT__peg_._2344 | -
10-Formyltetrahydrofolate:5'-phosphoribosyl-5-amino-4-imidazolecarboxamide formyltransferase | 10-Formyltetrahydrofolate + AICAR <=> Tetrahydrofolate + FAICAR | cytosol | 2.1.2.3 | 1582__SBML_DOTXSBML_DOT__peg_._2345 and 1582__SBML_DOTXSBML_DOT__peg_._2345 | -
IMP 1,2-hydrolase (decyclizing) | H2O + IMP <=> FAICAR | cytosol | 2.1.2.3, 3.5.4.10 | 1582__SBML_DOTXSBML_DOT__peg_._2345 and 1582__SBML_DOTXSBML_DOT__peg_._2345 | -
5'-Phosphoribosylformylglycinamide:L-glutamine amido-ligase (ADP-forming) | H2O + ATP + L-Glutamine + N-Formyl-GAR => ADP + Phosphate + L-Glutamate + H+ + 5'-Phosphoribosylformylglycinamidine | cytosol | 6.3.5.3 | 1582__SBML_DOTXSBML_DOT__peg_._2339 and 1582__SBML_DOTXSBML_DOT__peg_._2340 and 1582__SBML_DOTXSBML_DOT__peg_._2341 | -
2-(Formamido)-N1-(5-phosphoribosyl)acetamidine cyclo-ligase (ADP-forming) | ATP + 5'-Phosphoribosylformylglycinamidine <=> ADP + Phosphate + H+ + AIR | cytosol | 6.3.3.1 | 1582__SBML_DOTXSBML_DOT__peg_._2343 or 1582__SBML_DOTXSBML_DOT__peg_._2343 | -
ATP:GDP phosphotransferase | ATP + GDP <=> ADP + GTP | cytosol | 2.7.4.6 | 1582__SBML_DOTXSBML_DOT__peg_._2668 | -
guanosine:phosphate alpha-D-ribosyltransferase | Phosphate + Guanosine <=> Guanine + Ribose 1-phosphate | cytosol | 2.4.2.1, 2.4.2.15 | 1582__SBML_DOTXSBML_DOT__peg_._1053 | -
GMP:diphosphate 5-phospho-alpha-D-ribosyltransferase | PRPP + Guanine => PPi + H+ + GMP | cytosol | 2.4.2.22, 2.4.2.7, 2.4.2.8 | 1582__SBML_DOTXSBML_DOT__peg_._1524 | -
inosine-5'-phosphate:NADP+ oxidoreductase (aminating) | NADPH + 2 H+ + GMP => NADP + NH3 + IMP | cytosol | 1.6.6.8, 1.7.1.7 | 1582__SBML_DOTXSBML_DOT__peg_._2026 | -
IMP:L-aspartate ligase (GDP-forming) | GTP + L-Aspartate + IMP => Phosphate + GDP + 2 H+ + Adenylosuccinate | cytosol | 6.3.4.4 | 1582__SBML_DOTXSBML_DOT__peg_._71 | -
N6-(1,2-dicarboxyethyl)AMP AMP-lyase (fumarate-forming) | Adenylosuccinate <=> AMP + Fumarate | cytosol | 4.3.2.2 | 1582__SBML_DOTXSBML_DOT__peg_._1870 or 1582__SBML_DOTXSBML_DOT__peg_._1870 | -
1-(5'-Phosphoribosyl)-5-amino-4-(N-succinocarboxamide)-imidazole AMP-lyase | SAICAR <=> H+ + Fumarate + AICAR | cytosol | 4.3.2.2 | 1582__SBML_DOTXSBML_DOT__peg_._1870 or 1582__SBML_DOTXSBML_DOT__peg_._1870 | -
IMP:NAD+ oxidoreductase | H2O + NAD + IMP <=> NADH + H+ + XMP | cytosol | 1.1.1.205 | 1582__SBML_DOTXSBML_DOT__peg_._2614 | -
ATP:GMP phosphotransferase | ATP + H+ + GMP <=> ADP + GDP | cytosol | 2.7.4.8 | 1582__SBML_DOTXSBML_DOT__peg_._2465 or 1582__SBML_DOTXSBML_DOT__peg_._2465 | -
Deoxyguanosine:orthophosphate ribosyltransferase | Phosphate + Deoxyguanosine <=> Guanine + deoxyribose-1-phosphate | cytosol | 2.4.2.1, 2.4.2.4 | 1582__SBML_DOTXSBML_DOT__peg_._1053 | -
Guanine aminohydrolase | H2O + H+ + Guanine => NH3 + XAN | cytosol | 3.5.4.3 | 1582__SBML_DOTXSBML_DOT__peg_._554 or 1582__SBML_DOTXSBML_DOT__peg_._2118 | -
XMP:pyrophosphate phosphoribosyltransferase | PRPP + XAN => PPi + H+ + XMP | cytosol | 2.4.2.22, 2.4.2.8 | 1582__SBML_DOTXSBML_DOT__peg_._1524 or 1582__SBML_DOTXSBML_DOT__peg_._1873 | -
Xanthosine:orthophosphate ribosyltransferase | Phosphate + Xanthosine <=> XAN + Ribose 1-phosphate | cytosol | 2.4.2.-, 2.4.2.1 | 1582__SBML_DOTXSBML_DOT__peg_._1053 | -
inosine:phosphate alpha-D-ribosyltransferase | Phosphate + Inosine <=> HYXN + Ribose 1-phosphate | cytosol | 2.4.2.1, 2.4.2.15 | 1582__SBML_DOTXSBML_DOT__peg_._1053 | -
IMP:diphosphate phospho-D-ribosyltransferase | PRPP + HYXN => PPi + H+ + IMP | cytosol | 2.4.2.8 | 1582__SBML_DOTXSBML_DOT__peg_._1524 | -
Deoxyinosine:orthophosphate ribosyltransferase | Phosphate + Deoxyinosine <=> HYXN + deoxyribose-1-phosphate | cytosol | 2.4.2.1, 2.4.2.4 | 1582__SBML_DOTXSBML_DOT__peg_._1053 | -
Deoxyadenosine:orthophosphate ribosyltransferase | Phosphate + Deoxyadenosine <=> Adenine + deoxyribose-1-phosphate | cytosol | 2.4.2.1 | 1582__SBML_DOTXSBML_DOT__peg_._1053 | -
AMP:diphosphate phospho-D-ribosyltransferase | PRPP + Adenine => PPi + AMP + H+ | cytosol | 2.4.2.7, 2.4.2.8 | 1582__SBML_DOTXSBML_DOT__peg_._880 | -
Adenosine:phosphate alpha-D-ribosyltransferase | Phosphate + Adenosine <=> Adenine + Ribose 1-phosphate | cytosol | 2.4.2.1 | 1582__SBML_DOTXSBML_DOT__peg_._1053 | -
urate-3-ribonucleoside:phosphate D-ribosyltransferase | Phosphate + Urate-3-ribonucleoside <=> Urate + Ribose 1-phosphate | cytosol | 2.4.2.16 | 1582__SBML_DOTXSBML_DOT__peg_._2117 | -
1-(5-Phosphoribosyl)-5-amino-4-carboxyimidazole:L-aspartate ligase (ADP-forming) | ATP + L-Aspartate + 5'-Phosphoribosyl-4-carboxy-5-aminoimidazole => ADP + Phosphate + H+ + SAICAR | cytosol | 6.3.2.6 | 1582__SBML_DOTXSBML_DOT__peg_._2338 or 1582__SBML_DOTXSBML_DOT__peg_._2343 | -
ATP:IDP phosphotransferase | ATP + IDP <=> ADP + ITP | cytosol | 2.7.4.6 | 1582__SBML_DOTXSBML_DOT__peg_._2668 | -
ADPribose ribophosphohydrolase | H2O + ADPribose => AMP + 2 H+ + ribose-5-phosphate | cytosol | 3.6.1.-, 3.6.1.13, 3.6.1.21 | 1582__SBML_DOTXSBML_DOT__peg_._711 or 1582__SBML_DOTXSBML_DOT__peg_._858 | -
ATP:deoxyadenosine 5'-phosphotransferase | ATP + Deoxyadenosine <=> ADP + H+ + dAMP | cytosol | 2.7.1.76 | 1582__SBML_DOTXSBML_DOT__peg_._623 and 1582__SBML_DOTXSBML_DOT__peg_._623 | -
ATP:dAMP phosphotransferase | ATP + H+ + dAMP <=> ADP + dADP | cytosol | 2.7.4.11, 2.7.4.3 | 1582__SBML_DOTXSBML_DOT__peg_._3048 | -
ATP:dADP phosphotransferase | ATP + dADP <=> ADP + dATP | cytosol | 2.7.4.6 | 1582__SBML_DOTXSBML_DOT__peg_._2668 | -
2'-Deoxyadenosine 5'-diphosphate:oxidized-thioredoxin 2'-oxidoreductase | ADP + trdrd => H2O + dADP + trdox | cytosol | 1.17.4.1 | 1582__SBML_DOTXSBML_DOT__peg_._1668 and 1582__SBML_DOTXSBML_DOT__peg_._1805 and 1582__SBML_DOTXSBML_DOT__peg_._1806 | -
ATP:GTP 3'-diphosphotransferase | ATP + GTP <=> AMP + 2 H+ + Guanosine 5'-triphosphate,3'-diphosphate | cytosol | 2.7.6.5 | 1582__SBML_DOTXSBML_DOT__peg_._1740 or 1582__SBML_DOTXSBML_DOT__peg_._2035 | -
ATP diphosphate-lyase (cyclizing; 3',5'-cyclic-AMP-forming) | ATP => PPi + H+ + cAMP | cytosol | 4.6.1.1 | 1582__SBML_DOTXSBML_DOT__peg_._2036 or 1582__SBML_DOTXSBML_DOT__peg_._2036 | -
2',3'-Cyclic AMP 3'-nucleotidohydrolase | H2O + 2',3'-Cyclic AMP => H+ + 3'-AMP | cytosol | 3.1.4.16 | 1582__SBML_DOTXSBML_DOT__peg_._775 | -
2',3'-Cyclic GMP 3'-nucleotidohydrolase | H2O + 2',3'-Cyclic GMP => H+ + Gp | cytosol | 3.1.4.16 | 1582__SBML_DOTXSBML_DOT__peg_._775 | -
ATP:adenosine 5'-phosphotransferase | ATP + Adenosine <=> ADP + AMP + H+ | cytosol | 2.7.1.20, 2.7.1.74 | 1582__SBML_DOTXSBML_DOT__peg_._2386 | -
2'-Deoxyguanosine 5'-diphosphate:oxidized-thioredoxin 2'-oxidoreductase | GDP + trdrd => H2O + dGDP + trdox | cytosol | 1.17.4.1 | 1582__SBML_DOTXSBML_DOT__peg_._1668 and 1582__SBML_DOTXSBML_DOT__peg_._1805 and 1582__SBML_DOTXSBML_DOT__peg_._1806 | -
5-Hydroxyisourate amidohydrolase | H2O + 5-Hydroxyisourate => H+ + 5-Hydroxy-2-oxo-4-ureido-2,5-dihydro-1H-imidazole-5-carboxylate | cytosol | 3.5.2.17 | 1582__SBML_DOTXSBML_DOT__peg_._1821 | -
rxn04457 | 5-Hydroxy-2-oxo-4-ureido-2,5-dihydro-1H-imidazole-5-carboxylate => CO2 + (R)-Allantoin | cytosol | - | - | -
Deoxyadenosine aminohydrolase | H2O + H+ + Deoxyadenosine => NH3 + Deoxyinosine | cytosol | 3.5.4.4 | 1582__SBML_DOTXSBML_DOT__peg_._2118 | -
Adenosine aminohydrolase | H2O + H+ + Adenosine => NH3 + Inosine | cytosol | 3.5.4.4 | 1582__SBML_DOTXSBML_DOT__peg_._2118 | -
2'-Deoxyadenosine 5'-triphosphate:oxydized-thioredoxin 2'-oxidoreductase | ATP + trdrd => H2O + dATP + trdox | cytosol | 1.17.4.2 | 1582__SBML_DOTXSBML_DOT__peg_._1564 | -

Subsystem: Purine metabolism